Biosynthesis of secondary metabolites - Aurantimicrobium sp. MWH-Uga1 (part 1 of 2)
KEGG pathway auw01110
Organism: Aurantimicrobium sp. MWH-Uga1 (Prokaryotes > Bacteria > Actinomycetota > Aurantimicrobium)
Derived from the reference map by orthology, which does not show that the pathway is active here.
Class: Pathway map

[Valine/isoleucine biosynthesis, pyruvate => valine / 2-oxobutanoate => isoleucine (module M00019, complete in this genome)]
Step 1: Pyruvate <=> (S)-2-Acetolactate. (S)-2-Acetolactate + CO2 <=> 2 Pyruvate (R00226, EC 2.2.1.6). Catalysed by acetolactate synthase I/II/III large subunit: ilvB1 (AURUGA1_01097); acetolactate synthase I/III small subunit: ilvH (AURUGA1_01096).
Step 2: (S)-2-Acetolactate <=> 3-Hydroxy-3-methyl-2-oxobutanoic acid (R05071, EC 1.1.1.86). Catalysed by ketol-acid reductoisomerase: ilvC (AURUGA1_01095).
Step 3: 3-Hydroxy-3-methyl-2-oxobutanoic acid <=> (R)-2,3-Dihydroxy-3-methylbutanoate. (R)-2,3-Dihydroxy-3-methylbutanoate + NADP+ <=> 3-Hydroxy-3-methyl-2-oxobutanoic acid + NADPH + H+ (R04440, EC 1.1.1.86). Catalysed by ketol-acid reductoisomerase: ilvC.
* Alternative to steps 2-3: (S)-2-Acetolactate => (R)-2,3-Dihydroxy-3-methylbutanoate. (R)-2,3-Dihydroxy-3-methylbutanoate + NADP+ <=> (S)-2-Acetolactate + NADPH + H+ (R04439, EC 1.1.1.86). Catalysed by ketol-acid reductoisomerase: ilvC.
Step 4: (R)-2,3-Dihydroxy-3-methylbutanoate <=> 3-Methyl-2-oxobutanoic acid. (R)-2,3-Dihydroxy-3-methylbutanoate <=> 3-Methyl-2-oxobutanoic acid + H2O (R04441, EC 4.2.1.9). Catalysed by dihydroxy-acid dehydratase: ilvD (AURUGA1_01098).
Step 5: 3-Methyl-2-oxobutanoic acid <=> L-Valine. L-Valine + 2-Oxoglutarate <=> 3-Methyl-2-oxobutanoic acid + L-Glutamate (R01214, EC 2.6.1.42). Catalysed by branched-chain amino acid aminotransferase: ilvE (AURUGA1_01090).
Step 6: New starting compound: 2-Oxobutanoate <=> (S)-2-Aceto-2-hydroxybutanoate. Pyruvate + 2-Oxobutanoate <=> (S)-2-Aceto-2-hydroxybutanoate + CO2 (R08648, EC 2.2.1.6). Catalysed by acetolactate synthase I/II/III large subunit: ilvB1; acetolactate synthase I/III small subunit: ilvH.
Step 7: (S)-2-Aceto-2-hydroxybutanoate <=> (R)-3-Hydroxy-3-methyl-2-oxopentanoate (R05069, EC 1.1.1.86). Catalysed by ketol-acid reductoisomerase: ilvC.
Step 8: (R)-3-Hydroxy-3-methyl-2-oxopentanoate <=> (R)-2,3-Dihydroxy-3-methylpentanoate. (R)-2,3-Dihydroxy-3-methylpentanoate + NADP+ <=> (R)-3-Hydroxy-3-methyl-2-oxopentanoate + NADPH + H+ (R05068, EC 1.1.1.86). Catalysed by ketol-acid reductoisomerase: ilvC.
Step 9: (R)-2,3-Dihydroxy-3-methylpentanoate <=> (S)-3-Methyl-2-oxopentanoic acid. (R)-2,3-Dihydroxy-3-methylpentanoate <=> (S)-3-Methyl-2-oxopentanoic acid + H2O (R05070, EC 4.2.1.9). Catalysed by dihydroxy-acid dehydratase: ilvD.
Step 10: (S)-3-Methyl-2-oxopentanoic acid <=> L-Isoleucine. L-Isoleucine + 2-Oxoglutarate <=> (S)-3-Methyl-2-oxopentanoic acid + L-Glutamate (R02199, EC 2.6.1.42). Catalysed by branched-chain amino acid aminotransferase: ilvE.

[Histidine biosynthesis, PRPP => histidine (module M00026, complete in this genome)]
Step 1: 5-Phospho-alpha-D-ribose 1-diphosphate <=> 1-(5-Phospho-D-ribosyl)-ATP. 1-(5-Phospho-D-ribosyl)-ATP + Diphosphate <=> ATP + 5-Phospho-alpha-D-ribose 1-diphosphate (R01071, EC 2.4.2.17). Catalysed by ATP phosphoribosyltransferase: hisG (AURUGA1_00845).
Step 2: 1-(5-Phospho-D-ribosyl)-ATP <=> Phosphoribosyl-AMP. 1-(5-Phospho-D-ribosyl)-ATP + H2O <=> Phosphoribosyl-AMP + Diphosphate (R04035, EC 3.6.1.31). Catalysed by phosphoribosyl-ATP pyrophosphohydrolase: hisE (AURUGA1_00846).
Step 3: Phosphoribosyl-AMP <=> 5-(5-Phospho-D-ribosylaminoformimino)-1-(5-phosphoribosyl)-imidazole-4-carboxamide. Phosphoribosyl-AMP + H2O <=> 5-(5-Phospho-D-ribosylaminoformimino)-1-(5-phosphoribosyl)-imidazole-4-carboxamide (R04037, EC 3.5.4.19). Catalysed by phosphoribosyl-AMP cyclohydrolase: AURUGA1_00843.
Step 4: 5-(5-Phospho-D-ribosylaminoformimino)-1-(5-phosphoribosyl)-imidazole-4-carboxamide <=> N-(5'-Phospho-D-1'-ribulosylformimino)-5-amino-1-(5''-phospho-D-ribosyl)-4-imidazolecarboxamide (R04640, EC 5.3.1.16). Catalysed by phosphoribosyl isomerase A: priA_1 (AURUGA1_00638).
Step 5: N-(5'-Phospho-D-1'-ribulosylformimino)-5-amino-1-(5''-phospho-D-ribosyl)-4-imidazolecarboxamide <=> D-erythro-1-(Imidazol-4-yl)glycerol 3-phosphate. N-(5'-Phospho-D-1'-ribulosylformimino)-5-amino-1-(5''-phospho-D-ribosyl)-4-imidazolecarboxamide + L-Glutamine <=> D-erythro-1-(Imidazol-4-yl)glycerol 3-phosphate + 1-(5'-Phosphoribosyl)-5-amino-4-imidazolecarboxamide + L-Glutamate (R04558, EC 4.3.2.10). Catalysed by imidazole glycerol-phosphate synthase subunit HisF: hisF (AURUGA1_00844); imidazole glycerol-phosphate synthase subunit HisH: hisH (AURUGA1_00637).
Step 6: D-erythro-1-(Imidazol-4-yl)glycerol 3-phosphate <=> 3-(Imidazol-4-yl)-2-oxopropyl phosphate. D-erythro-1-(Imidazol-4-yl)glycerol 3-phosphate <=> 3-(Imidazol-4-yl)-2-oxopropyl phosphate + H2O (R03457, EC 4.2.1.19). Catalysed by imidazoleglycerol-phosphate dehydratase: hisB (AURUGA1_00636).
Step 7: 3-(Imidazol-4-yl)-2-oxopropyl phosphate <=> L-Histidinol phosphate. L-Histidinol phosphate + 2-Oxoglutarate <=> 3-(Imidazol-4-yl)-2-oxopropyl phosphate + L-Glutamate (R03243, EC 2.6.1.9). Catalysed by histidinol-phosphate aminotransferase: hisC (AURUGA1_00635), pat (AURUGA1_01392).
Step 8: L-Histidinol phosphate <=> L-Histidinol. L-Histidinol phosphate + H2O <=> L-Histidinol + Orthophosphate (R03013, EC 3.1.3.15). Catalysed by histidinol-phosphatase: hisN (AURUGA1_01140).
Step 9: L-Histidinol <=> L-Histidinal. L-Histidinol + NAD+ <=> L-Histidinal + NADH + H+ (R03012, EC 1.1.1.23). Catalysed by histidinol dehydrogenase: hisD (AURUGA1_00803).
Step 10: L-Histidinal <=> L-Histidine. L-Histidinal + H2O + NAD+ <=> L-Histidine + NADH + H+ (R01163, EC 1.1.1.23). Catalysed by histidinol dehydrogenase: hisD.

[Riboflavin biosynthesis, plants and bacteria, GTP => riboflavin/FMN/FAD (module M00125, complete in this genome)]
Step 1: GTP <=> 2,5-Diamino-6-(5-phospho-D-ribosylamino)pyrimidin-4(3H)-one. GTP + 4 H2O <=> Formate + 2,5-Diamino-6-(5-phospho-D-ribosylamino)pyrimidin-4(3H)-one + 2 Orthophosphate (R00425, EC 3.5.4.25). Catalysed by 3,4-dihydroxy 2-butanone 4-phosphate synthase / GTP cyclohydrolase II: ribBA (AURUGA1_01321).
Step 2: 2,5-Diamino-6-(5-phospho-D-ribosylamino)pyrimidin-4(3H)-one <=> 5-Amino-6-(5'-phosphoribosylamino)uracil. 2,5-Diamino-6-(5-phospho-D-ribosylamino)pyrimidin-4(3H)-one + H2O <=> 5-Amino-6-(5'-phosphoribosylamino)uracil + Ammonia (R03459, EC 3.5.4.26). Catalysed by diaminohydroxyphosphoribosylaminopyrimidine deaminase / 5-amino-6-(5-phosphoribosylamino)uracil reductase: ribD (AURUGA1_01319).
Step 3: 5-Amino-6-(5'-phosphoribosylamino)uracil <=> 5-Amino-6-(5'-phospho-D-ribitylamino)uracil. 5-Amino-6-(5'-phospho-D-ribitylamino)uracil + NADP+ <=> 5-Amino-6-(5'-phosphoribosylamino)uracil + NADPH + H+ (R03458, EC 1.1.1.193). Catalysed by diaminohydroxyphosphoribosylaminopyrimidine deaminase / 5-amino-6-(5-phosphoribosylamino)uracil reductase: ribD.
Step 4: 5-Amino-6-(5'-phospho-D-ribitylamino)uracil <=> 5-Amino-6-(1-D-ribitylamino)uracil. 5-Amino-6-(5'-phospho-D-ribitylamino)uracil + H2O <=> 5-Amino-6-(1-D-ribitylamino)uracil + Orthophosphate (R07280, EC 3.1.3.104). Catalysed by 5-amino-6-(5-phospho-D-ribitylamino)uracil phosphatase: AURUGA1_00078.
Step 5: New starting compound: D-Ribulose 5-phosphate <=> L-3,4-Dihydroxybutan-2-one 4-phosphate. D-Ribulose 5-phosphate <=> L-3,4-Dihydroxybutan-2-one 4-phosphate + Formate (R07281, EC 4.1.99.12). Catalysed by 3,4-dihydroxy 2-butanone 4-phosphate synthase / GTP cyclohydrolase II: ribBA.
Step 6: 5-Amino-6-(1-D-ribitylamino)uracil + L-3,4-Dihydroxybutan-2-one 4-phosphate <=> 6,7-Dimethyl-8-(D-ribityl)lumazine. 5-Amino-6-(1-D-ribitylamino)uracil + L-3,4-Dihydroxybutan-2-one 4-phosphate <=> 6,7-Dimethyl-8-(D-ribityl)lumazine + 2 H2O + Orthophosphate (R04457, EC 2.5.1.78). Catalysed by 6,7-dimethyl-8-ribityllumazine synthase: ribH (AURUGA1_01322).
Step 7: 6,7-Dimethyl-8-(D-ribityl)lumazine <=> Riboflavin. 2 6,7-Dimethyl-8-(D-ribityl)lumazine <=> Riboflavin + 5-Amino-6-(1-D-ribitylamino)uracil (R00066, EC 2.5.1.9). Catalysed by riboflavin synthase: ribE (AURUGA1_01320).
Step 8: Riboflavin <=> FMN. ATP + Riboflavin <=> ADP + FMN (R00549, EC 2.7.1.26). Catalysed by riboflavin kinase / FMN adenylyltransferase: ribF (AURUGA1_00542).
Step 9: FMN <=> FAD. ATP + FMN <=> Diphosphate + FAD (R00161, EC 2.7.7.2). Catalysed by riboflavin kinase / FMN adenylyltransferase: ribF.

[C5 isoprenoid biosynthesis, non-mevalonate pathway (module M00096, complete in this genome)]
Step 1: D-Glyceraldehyde 3-phosphate + Pyruvate <=> 1-Deoxy-D-xylulose 5-phosphate. Pyruvate + D-Glyceraldehyde 3-phosphate <=> 1-Deoxy-D-xylulose 5-phosphate + CO2 (R05636, EC 2.2.1.7). Catalysed by 1-deoxy-D-xylulose-5-phosphate synthase: dxs (AURUGA1_00903).
Step 2: 1-Deoxy-D-xylulose 5-phosphate <=> 2-C-Methyl-D-erythritol 4-phosphate. 2-C-Methyl-D-erythritol 4-phosphate + NADP+ <=> 1-Deoxy-D-xylulose 5-phosphate + NADPH + H+ (R05688, EC 1.1.1.267). Catalysed by 1-deoxy-D-xylulose-5-phosphate reductoisomerase: dxr (AURUGA1_00527).
Step 3: 2-C-Methyl-D-erythritol 4-phosphate <=> 4-(Cytidine 5'-diphospho)-2-C-methyl-D-erythritol. 2-C-Methyl-D-erythritol 4-phosphate + CTP <=> 4-(Cytidine 5'-diphospho)-2-C-methyl-D-erythritol + Diphosphate (R05633, EC 2.7.7.60). Catalysed by 2-C-methyl-D-erythritol 4-phosphate cytidylyltransferase / 2-C-methyl-D-erythritol 2,4-cyclodiphosphate synthase: ispF (AURUGA1_00288).
Step 4: 4-(Cytidine 5'-diphospho)-2-C-methyl-D-erythritol <=> 2-Phospho-4-(cytidine 5'-diphospho)-2-C-methyl-D-erythritol. 4-(Cytidine 5'-diphospho)-2-C-methyl-D-erythritol + ATP <=> 2-Phospho-4-(cytidine 5'-diphospho)-2-C-methyl-D-erythritol + ADP (R05634, EC 2.7.1.148). Catalysed by 4-diphosphocytidyl-2-C-methyl-D-erythritol kinase: ispE (AURUGA1_00341).
Step 5: 2-Phospho-4-(cytidine 5'-diphospho)-2-C-methyl-D-erythritol <=> 2-C-Methyl-D-erythritol 2,4-cyclodiphosphate. 2-Phospho-4-(cytidine 5'-diphospho)-2-C-methyl-D-erythritol <=> 2-C-Methyl-D-erythritol 2,4-cyclodiphosphate + CMP (R05637, EC 4.6.1.12). Catalysed by 2-C-methyl-D-erythritol 4-phosphate cytidylyltransferase / 2-C-methyl-D-erythritol 2,4-cyclodiphosphate synthase: ispF.
Step 6: 2-C-Methyl-D-erythritol 2,4-cyclodiphosphate <=> 1-Hydroxy-2-methyl-2-butenyl 4-diphosphate. 2-C-Methyl-D-erythritol 2,4-cyclodiphosphate + 2 Reduced ferredoxin <=> 1-Hydroxy-2-methyl-2-butenyl 4-diphosphate + H2O + 2 Oxidized ferredoxin (R08689, EC 1.17.7.1). Catalysed by (E)-4-hydroxy-3-methylbut-2-enyl-diphosphate synthase: ispG (AURUGA1_00529). Alternatively: 1-Hydroxy-2-methyl-2-butenyl 4-diphosphate + H2O + Oxidized flavodoxin <=> 2-C-Methyl-D-erythritol 2,4-cyclodiphosphate + Reduced flavodoxin (R10859, EC 1.17.7.3). Catalysed by (E)-4-hydroxy-3-methylbut-2-enyl-diphosphate synthase: ispG.
Step 7: 1-Hydroxy-2-methyl-2-butenyl 4-diphosphate <=> Isopentenyl diphosphate. 1-Hydroxy-2-methyl-2-butenyl 4-diphosphate + 2 Reduced ferredoxin + 2 H+ <=> Isopentenyl diphosphate + 2 Oxidized ferredoxin + H2O (R05884, EC 1.17.7.4). Catalysed by 4-hydroxy-3-methylbut-2-en-1-yl diphosphate reductase: ispH (AURUGA1_00430).
Step 8: Isopentenyl diphosphate <=> Dimethylallyl diphosphate (R01123, EC 5.3.3.2). Catalysed by isopentenyl-diphosphate Delta-isomerase: idi (AURUGA1_01592).

[Threonine biosynthesis, aspartate => homoserine => threonine (module M00018, complete in this genome)]
Step 1: L-Aspartate <=> 4-Phospho-L-aspartate. ATP + L-Aspartate <=> ADP + 4-Phospho-L-aspartate (R00480, EC 2.7.2.4). Catalysed by aspartate kinase: ask (AURUGA1_01353).
Step 2: 4-Phospho-L-aspartate <=> L-Aspartate 4-semialdehyde. L-Aspartate 4-semialdehyde + Orthophosphate + NADP+ <=> 4-Phospho-L-aspartate + NADPH + H+ (R02291, EC 1.2.1.11). Catalysed by aspartate-semialdehyde dehydrogenase: asd (AURUGA1_01352).
Step 3: L-Aspartate 4-semialdehyde <=> L-Homoserine. L-Homoserine + NAD+ <=> L-Aspartate 4-semialdehyde + NADH + H+ (R01773, EC 1.1.1.3). Catalysed by homoserine dehydrogenase: hom (AURUGA1_01211). Alternatively: L-Homoserine + NADP+ <=> L-Aspartate 4-semialdehyde + NADPH + H+ (R01775, EC 1.1.1.3). Catalysed by homoserine dehydrogenase: hom.
Step 4: L-Homoserine <=> O-Phospho-L-homoserine. ATP + L-Homoserine <=> ADP + O-Phospho-L-homoserine (R01771, EC 2.7.1.39). Catalysed by homoserine kinase: thrB (AURUGA1_01209).
Step 5: O-Phospho-L-homoserine <=> L-Threonine. O-Phospho-L-homoserine + H2O <=> L-Threonine + Orthophosphate (R01466, EC 4.2.3.1). Catalysed by threonine synthase: thrC (AURUGA1_01210).

[Leucine biosynthesis, 2-oxoisovalerate => 2-oxoisocaproate (module M00432, complete in this genome)]
Step 1: 3-Methyl-2-oxobutanoic acid + Acetyl-CoA <=> alpha-Isopropylmalate. alpha-Isopropylmalate + CoA <=> Acetyl-CoA + 3-Methyl-2-oxobutanoic acid + H2O (R01213, EC 2.3.3.13). Catalysed by 2-isopropylmalate synthase: leuA (AURUGA1_00774).
Step 2: alpha-Isopropylmalate <=> (2R,3S)-3-Isopropylmalate. alpha-Isopropylmalate <=> 2-Isopropylmaleate + H2O (R03968, EC 4.2.1.33). Catalysed by 3-isopropylmalate/(R)-2-methylmalate dehydratase large subunit: leuC (AURUGA1_01083); 3-isopropylmalate/(R)-2-methylmalate dehydratase small subunit: leuD (AURUGA1_01082). Then: (2R,3S)-3-Isopropylmalate <=> 2-Isopropylmaleate + H2O (R04001, EC 4.2.1.33). Catalysed by 3-isopropylmalate/(R)-2-methylmalate dehydratase large subunit: leuC; 3-isopropylmalate/(R)-2-methylmalate dehydratase small subunit: leuD.
Step 3: (2R,3S)-3-Isopropylmalate => 4-Methyl-2-oxopentanoate. (2R,3S)-3-Isopropylmalate + NAD+ <=> (2S)-2-Isopropyl-3-oxosuccinate + NADH + H+ (R04426, EC 1.1.1.85). Catalysed by 3-isopropylmalate dehydrogenase: leuB (AURUGA1_01091). Then: 4-Methyl-2-oxopentanoate + CO2 <=> (2S)-2-Isopropyl-3-oxosuccinate (R01652). Non-enzymatic.

[C10-C20 isoprenoid biosynthesis, bacteria (module M00364, complete in this genome)]
Step 1: Dimethylallyl diphosphate + Isopentenyl diphosphate <=> Geranyl diphosphate. Dimethylallyl diphosphate + Isopentenyl diphosphate <=> Diphosphate + Geranyl diphosphate (R01658, EC 2.5.1.1). Catalysed by geranylgeranyl diphosphate synthase, type I: hexs-b (AURUGA1_01013); geranylgeranyl diphosphate synthase, type II: AURUGA1_01591.
Step 2: Geranyl diphosphate + Isopentenyl diphosphate <=> trans,trans-Farnesyl diphosphate. Geranyl diphosphate + Isopentenyl diphosphate <=> Diphosphate + trans,trans-Farnesyl diphosphate (R02003, EC 2.5.1.10). Catalysed by geranylgeranyl diphosphate synthase, type I: hexs-b; geranylgeranyl diphosphate synthase, type II: AURUGA1_01591.
Step 3: trans,trans-Farnesyl diphosphate + Isopentenyl diphosphate <=> Geranylgeranyl diphosphate. trans,trans-Farnesyl diphosphate + Isopentenyl diphosphate <=> Diphosphate + Geranylgeranyl diphosphate (R02061, EC 2.5.1.29). Catalysed by geranylgeranyl diphosphate synthase, type I: hexs-b; geranylgeranyl diphosphate synthase, type II: AURUGA1_01591.

[Cysteine biosynthesis, serine => cysteine (module M00021, complete in this genome)]
Step 1: L-Serine <=> O-Acetyl-L-serine. L-Serine + Acetyl-CoA <=> O-Acetyl-L-serine + CoA (R00586, EC 2.3.1.30). Catalysed by serine O-acetyltransferase: cysE (AURUGA1_01202).
Step 2: O-Acetyl-L-serine + Hydrogen sulfide <=> L-Cysteine. O-Acetyl-L-serine + Hydrogen sulfide <=> L-Cysteine + Acetate (R00897, EC 2.5.1.47). Catalysed by cysteine synthase: cysK1 (AURUGA1_01201).

[Heme biosynthesis, plants and bacteria, glutamate => heme (module M00121, partly present)]
Step 1: L-Glutamate <=> L-Glutamyl-tRNA(Glu). tRNA(Glu) + L-Glutamate + ATP <=> L-Glutamyl-tRNA(Glu) + Diphosphate + AMP (R05578, EC 6.1.1.17). Catalysed by glutamyl-tRNA synthetase: gltX (AURUGA1_01089).
Step 2: L-Glutamyl-tRNA(Glu) <=> (S)-4-Amino-5-oxopentanoate. L-Glutamyl-tRNA(Glu) + NADPH + H+ <=> (S)-4-Amino-5-oxopentanoate + tRNA(Glu) + NADP+ (R04109, EC 1.2.1.70). Catalysed by glutamyl-tRNA reductase: hemA (AURUGA1_00106).
Step 3: (S)-4-Amino-5-oxopentanoate <=> 5-Aminolevulinate. 5-Aminolevulinate <=> (S)-4-Amino-5-oxopentanoate (R02272, EC 5.4.3.8). Catalysed by glutamate-1-semialdehyde 2,1-aminomutase: hemL (AURUGA1_00102), hemL1 (AURUGA1_01464).
Step 4: 5-Aminolevulinate <=> Porphobilinogen. 2 5-Aminolevulinate <=> Porphobilinogen + 2 H2O (R00036, EC 4.2.1.24). Catalysed by porphobilinogen synthase: hemB (AURUGA1_00103).
Step 5: Porphobilinogen <=> Hydroxymethylbilane. 4 Porphobilinogen + H2O <=> Hydroxymethylbilane + 4 Ammonia (R00084, EC 2.5.1.61). Catalysed by hydroxymethylbilane synthase: hemC (AURUGA1_00105).
Step 6: Hydroxymethylbilane <=> Uroporphyrinogen III. Hydroxymethylbilane <=> Uroporphyrinogen III + H2O (R03165, EC 4.2.1.75). Catalysed by uroporphyrinogen-III synthase: AURUGA1_00040, AURUGA1_00104.
Step 7: Uroporphyrinogen III <=> Coproporphyrinogen III. Uroporphyrinogen III <=> Coproporphyrinogen III + 4 CO2 (R03197, EC 4.1.1.37). Catalysed by uroporphyrinogen decarboxylase: hemE (AURUGA1_00107).
Step 8: Coproporphyrinogen III <=> Protoporphyrinogen IX. Reaction R03220 or R06895. No gene is listed for this step.
Step 9: Protoporphyrinogen IX <=> Protoporphyrin. Protoporphyrinogen IX + 3 Oxygen <=> Protoporphyrin + 3 Hydrogen peroxide (R03222, EC 1.3.3.4). Catalysed by protoporphyrinogen/coproporphyrinogen III oxidase: hemY (AURUGA1_00108).
Step 10: Protoporphyrin <=> Heme. Protoporphyrin + Fe2+ <=> Heme + 2 H+ (R00310, EC 4.98.1.1). Catalysed by protoporphyrin/coproporphyrin ferrochelatase: hemH (AURUGA1_00110).

[Lysine biosynthesis, DAP aminotransferase pathway, aspartate => lysine (module M00527, partly present)]
Step 1: L-Aspartate <=> 4-Phospho-L-aspartate. Reaction R00480 (ask), as in step 1 of module M00018.
Step 2: 4-Phospho-L-aspartate <=> L-Aspartate 4-semialdehyde. Reaction R02291 (asd), as in step 2 of module M00018.
Step 3: L-Aspartate 4-semialdehyde <=> (2S,4S)-4-Hydroxy-2,3,4,5-tetrahydrodipicolinate. L-Aspartate 4-semialdehyde + Pyruvate <=> (2S,4S)-4-Hydroxy-2,3,4,5-tetrahydrodipicolinate + H2O (R10147, EC 4.3.3.7). Catalysed by 4-hydroxy-tetrahydrodipicolinate synthase: dapA (AURUGA1_01045).
Step 4: (2S,4S)-4-Hydroxy-2,3,4,5-tetrahydrodipicolinate <=> 2,3,4,5-Tetrahydrodipicolinate. 2,3,4,5-Tetrahydrodipicolinate + NAD+ + H2O <=> (2S,4S)-4-Hydroxy-2,3,4,5-tetrahydrodipicolinate + NADH + H+ (R04198, EC 1.17.1.8). Catalysed by 4-hydroxy-tetrahydrodipicolinate reductase: dapB (AURUGA1_00566). Alternatively: 2,3,4,5-Tetrahydrodipicolinate + NADP+ + H2O <=> (2S,4S)-4-Hydroxy-2,3,4,5-tetrahydrodipicolinate + NADPH + H+ (R04199, EC 1.17.1.8). Catalysed by 4-hydroxy-tetrahydrodipicolinate reductase: dapB.
Step 5: 2,3,4,5-Tetrahydrodipicolinate <=> LL-2,6-Diaminoheptanedioate. Reaction R07613. No gene is listed for this step.
Step 6: LL-2,6-Diaminoheptanedioate <=> meso-2,6-Diaminoheptanedioate (R02735, EC 5.1.1.7). Catalysed by diaminopimelate epimerase: dapF (AURUGA1_01027).
Step 7: meso-2,6-Diaminoheptanedioate <=> L-Lysine. meso-2,6-Diaminoheptanedioate <=> L-Lysine + CO2 (R00451, EC 4.1.1.20). Catalysed by diaminopimelate decarboxylase: lysA (AURUGA1_01212).

[Menaquinone biosynthesis, chorismate (+ polyprenyl-PP) => menaquinol (module M00116, partly present)]
Step 1: Chorismate <=> Isochorismate (R01717, EC 5.4.4.2). Catalysed by menaquinone-specific isochorismate synthase: dhbC (AURUGA1_01524).
Step 2: Isochorismate <=> 2-Succinyl-5-enolpyruvyl-6-hydroxy-3-cyclohexene-1-carboxylate. Isochorismate + 2-Oxoglutarate <=> 2-Succinyl-5-enolpyruvyl-6-hydroxy-3-cyclohexene-1-carboxylate + CO2 (R08165, EC 2.2.1.9). Catalysed by 2-succinyl-5-enolpyruvyl-6-hydroxy-3-cyclohexene-1-carboxylate synthase: menD (AURUGA1_01525).
Step 3: 2-Succinyl-5-enolpyruvyl-6-hydroxy-3-cyclohexene-1-carboxylate <=> (1R,6R)-6-Hydroxy-2-succinylcyclohexa-2,4-diene-1-carboxylate. Reaction R08166. No gene is listed for this step.
Step 4: (1R,6R)-6-Hydroxy-2-succinylcyclohexa-2,4-diene-1-carboxylate <=> 2-Succinylbenzoate. 2-Succinylbenzoate + H2O <=> (1R,6R)-6-Hydroxy-2-succinylcyclohexa-2,4-diene-1-carboxylate (R04031, EC 4.2.1.113). Catalysed by o-succinylbenzoate synthase: ykfB (AURUGA1_01531).
Step 5: 2-Succinylbenzoate <=> 2-Succinylbenzoyl-CoA. ATP + 2-Succinylbenzoate + CoA <=> AMP + Diphosphate + 2-Succinylbenzoyl-CoA (R04030, EC 6.2.1.26). Catalysed by o-succinylbenzoate---CoA ligase: menE (AURUGA1_01529).
Step 6: 2-Succinylbenzoyl-CoA <=> 1,4-Dihydroxy-2-naphthoyl-CoA. 2-Succinylbenzoyl-CoA <=> 1,4-Dihydroxy-2-naphthoyl-CoA + H2O (R07263, EC 4.1.3.36). Catalysed by naphthoate synthase: menB (AURUGA1_01530).
Step 7: 1,4-Dihydroxy-2-naphthoyl-CoA <=> 1,4-Dihydroxy-2-naphthoate. Reaction R07262. No gene is listed for this step.
Step 8: 1,4-Dihydroxy-2-naphthoate + all-trans-Polyprenyl diphosphate <=> Demethylmenaquinol. all-trans-Polyprenyl diphosphate + 1,4-Dihydroxy-2-naphthoate <=> Demethylmenaquinol + Diphosphate + CO2 (R10757, EC 2.5.1.74). Catalysed by 1,4-dihydroxy-2-naphthoate polyprenyltransferase: menA (AURUGA1_01528).
Step 9: Demethylmenaquinol <=> Menaquinol. Demethylmenaquinol + S-Adenosyl-L-methionine <=> Menaquinol + S-Adenosyl-L-homocysteine (R09736, EC 2.1.1.163). Catalysed by demethylmenaquinone methyltransferase / 2-methoxy-6-polyprenyl-1,4-benzoquinol methylase: ubiE (AURUGA1_01523).

[Shikimate pathway, phosphoenolpyruvate + erythrose-4P => chorismate (module M00022, partly present)]
Step 1: Phosphoenolpyruvate + D-Erythrose 4-phosphate <=> 2-Dehydro-3-deoxy-D-arabino-heptonate 7-phosphate. Phosphoenolpyruvate + D-Erythrose 4-phosphate + H2O <=> 2-Dehydro-3-deoxy-D-arabino-heptonate 7-phosphate + Orthophosphate (R01826, EC 2.5.1.54). Catalysed by 3-deoxy-7-phosphoheptulonate synthase: aroH (AURUGA1_00719).
Step 2: 2-Dehydro-3-deoxy-D-arabino-heptonate 7-phosphate <=> 3-Dehydroquinate. 2-Dehydro-3-deoxy-D-arabino-heptonate 7-phosphate <=> 3-Dehydroquinate + Orthophosphate (R03083, EC 4.2.3.4). Catalysed by 3-dehydroquinate synthase: aroB (AURUGA1_00865).
Step 3: 3-Dehydroquinate <=> 3-Dehydroshikimate. 3-Dehydroquinate <=> 3-Dehydroshikimate + H2O (R03084, EC 4.2.1.10). Catalysed by 3-dehydroquinate dehydratase II: aroQ (AURUGA1_00864).
Step 4: 3-Dehydroshikimate <=> Shikimate. Reaction R02413. No gene is listed for this step.
Step 5: Shikimate <=> Shikimate 3-phosphate. ATP + Shikimate <=> ADP + Shikimate 3-phosphate (R02412, EC 2.7.1.71). Catalysed by shikimate kinase: aroK (AURUGA1_00866).
Step 6: Shikimate 3-phosphate <=> 5-O-(1-Carboxyvinyl)-3-phosphoshikimate. Phosphoenolpyruvate + Shikimate 3-phosphate <=> Orthophosphate + 5-O-(1-Carboxyvinyl)-3-phosphoshikimate (R03460, EC 2.5.1.19). Catalysed by 3-phosphoshikimate 1-carboxyvinyltransferase: aroA (AURUGA1_01243).
Step 7: 5-O-(1-Carboxyvinyl)-3-phosphoshikimate <=> Chorismate. 5-O-(1-Carboxyvinyl)-3-phosphoshikimate <=> Chorismate + Orthophosphate (R01714, EC 4.2.3.5). Catalysed by chorismate synthase: aroC (AURUGA1_00867).

[Tryptophan biosynthesis, chorismate => tryptophan (module M00023, partly present)]
Step 1: Chorismate <=> Anthranilate. Chorismate + Ammonia <=> Anthranilate + Pyruvate + H2O (R00985, EC 4.1.3.27). Catalysed by anthranilate synthase component I: trpE (AURUGA1_00842). Alternatively: Chorismate + L-Glutamine <=> Anthranilate + Pyruvate + L-Glutamate (R00986, EC 4.1.3.27). Catalysed by anthranilate synthase component I: trpE.
Step 2: Anthranilate <=> N-(5-Phospho-D-ribosyl)anthranilate. N-(5-Phospho-D-ribosyl)anthranilate + Diphosphate <=> Anthranilate + 5-Phospho-alpha-D-ribose 1-diphosphate (R01073, EC 2.4.2.18). Catalysed by anthranilate phosphoribosyltransferase: trpD (AURUGA1_00816).
Step 3: N-(5-Phospho-D-ribosyl)anthranilate <=> 1-(2-Carboxyphenylamino)-1-deoxy-D-ribulose 5-phosphate (R03509, EC 5.3.1.24). Catalysed by phosphoribosyl isomerase A: priA_1.
Step 4: 1-(2-Carboxyphenylamino)-1-deoxy-D-ribulose 5-phosphate <=> Indoleglycerol phosphate. 1-(2-Carboxyphenylamino)-1-deoxy-D-ribulose 5-phosphate <=> Indoleglycerol phosphate + CO2 + H2O (R03508, EC 4.1.1.48). Catalysed by indole-3-glycerol phosphate synthase: trpC (AURUGA1_00839).
Step 5: Indoleglycerol phosphate <=> L-Tryptophan. L-Serine + Indoleglycerol phosphate <=> L-Tryptophan + D-Glyceraldehyde 3-phosphate + H2O (R02722, EC 4.2.1.20). Catalysed by tryptophan synthase alpha chain: trpA (AURUGA1_00837); tryptophan synthase beta chain: trpB (AURUGA1_00838).

[Ornithine-ammonia cycle (module M00978, partly present)]
Step 1: Ammonia <=> L-Glutamine. ATP + L-Glutamate + Ammonia <=> ADP + Orthophosphate + L-Glutamine (R00253, EC 6.3.1.2). Catalysed by glutamine synthetase: glnT (AURUGA1_00554), glnA_1 (AURUGA1_00925), glnA2 (AURUGA1_00927), glnA_2 (AURUGA1_01416), glnA_3 (AURUGA1_01421).
Step 2: L-Glutamine <=> Carbamoyl phosphate. 2 ATP + L-Glutamine + HCO3- + H2O <=> 2 ADP + Orthophosphate + L-Glutamate + Carbamoyl phosphate (R00575, EC 6.3.5.5). Catalysed by carbamoyl-phosphate synthase large subunit: carB (AURUGA1_00856); carbamoyl-phosphate synthase small subunit: carA (AURUGA1_00857).
Step 3: Carbamoyl phosphate <=> L-Citrulline. Carbamoyl phosphate + L-Ornithine <=> Orthophosphate + L-Citrulline (R01398, EC 2.1.3.3). Catalysed by ornithine carbamoyltransferase: argF (AURUGA1_00654).
Step 4: L-Citrulline <=> N-(L-Arginino)succinate. ATP + L-Citrulline + L-Aspartate <=> AMP + Diphosphate + N-(L-Arginino)succinate (R01954, EC 6.3.4.5). Catalysed by argininosuccinate synthase: argG (AURUGA1_01375).
Step 5: N-(L-Arginino)succinate <=> L-Arginine. N-(L-Arginino)succinate <=> Fumarate + L-Arginine (R01086, EC 4.3.2.1). Catalysed by argininosuccinate lyase: argH (AURUGA1_00656).
Step 6: L-Arginine <=> CO2 + Ammonia. Reaction R13308. No gene is listed for this step.

[Phenylalanine biosynthesis, chorismate => phenylpyruvate => phenylalanine (module M00024, partly present)]
Step 1: Chorismate <=> Prephenate (R01715, EC 5.4.99.5). Catalysed by chorismate mutase: pchB (AURUGA1_01502).
Step 2: Prephenate <=> Phenylpyruvate. Prephenate <=> Phenylpyruvate + H2O + CO2 (R01373, EC 4.2.1.51). Catalysed by prephenate dehydratase: pheA (AURUGA1_00076).
Step 3: Phenylpyruvate <=> L-Phenylalanine. L-Phenylalanine + 2-Oxoglutarate <=> Phenylpyruvate + L-Glutamate (R00694, EC 2.6.1.1, 2.6.1.9). Catalysed by aspartate aminotransferase: AURUGA1_01398; histidinol-phosphate aminotransferase: hisC, pat.

[Pantothenate biosynthesis, valine/L-aspartate => pantothenate (module M00119, partly present)]
Step 1: L-Valine <=> 3-Methyl-2-oxobutanoic acid. Reaction R01214 (ilvE), as in step 5 of module M00019.
Step 2: 3-Methyl-2-oxobutanoic acid <=> 2-Dehydropantoate. 5,10-Methylenetetrahydrofolate + 3-Methyl-2-oxobutanoic acid + H2O <=> Tetrahydrofolate + 2-Dehydropantoate (R01226, EC 2.1.2.11). Catalysed by 3-methyl-2-oxobutanoate hydroxymethyltransferase: panB (AURUGA1_00929).
Step 3: 2-Dehydropantoate <=> (R)-Pantoate. Reaction R02472. No gene is listed for this step.
Step 4: New starting compound: L-Aspartate <=> beta-Alanine. Reaction R00489. No gene is listed for this step.
Step 5: (R)-Pantoate + beta-Alanine <=> Pantothenate. ATP + (R)-Pantoate + beta-Alanine <=> AMP + Diphosphate + Pantothenate (R02473, EC 6.3.2.1). Catalysed by pantoate--beta-alanine ligase: panC (AURUGA1_00125).

[dTDP-L-Rha biosynthesis, Glc-1P => dTDP-L-Rha (module M00793, partly present)]
Step 1: D-Glucose 1-phosphate <=> dTDP-glucose. dTTP + D-Glucose 1-phosphate <=> Diphosphate + dTDP-glucose (R02328, EC 2.7.7.24). Catalysed by glucose-1-phosphate thymidylyltransferase: rmlA (AURUGA1_01218).
Step 2: dTDP-glucose <=> dTDP-4-oxo-6-deoxy-D-glucose. dTDP-glucose <=> dTDP-4-oxo-6-deoxy-D-glucose + H2O (R06513, EC 4.2.1.46). Catalysed by dTDP-glucose 4,6-dehydratase: rmlB (AURUGA1_01245).
Step 3: dTDP-4-oxo-6-deoxy-D-glucose <=> dTDP-4-dehydro-beta-L-rhamnose (R06514, EC 5.1.3.13). Catalysed by dTDP-4-dehydrorhamnose 3,5-epimerase: novW (AURUGA1_01217).
Step 4: dTDP-4-dehydro-beta-L-rhamnose <=> dTDP-L-rhamnose. Reaction R02777. No gene is listed for this step.

[Further reactions]
* OPC8-CoA <=> trans-2-Enoyl-OPC8-CoA. OPC8-CoA + FAD <=> trans-2-Enoyl-OPC8-CoA + FADH2 (R07888, EC 1.3.3.6). Catalysed by acyl-CoA oxidase: fadE (AURUGA1_00085).
* 3-Oxo-OPC8-CoA <=> OPC6-CoA. OPC6-CoA + Acetyl-CoA <=> CoA + 3-Oxo-OPC8-CoA (R07891, EC 2.3.1.16). Catalysed by acetyl-CoA acyltransferase: paaJ (AURUGA1_00901).
* OPC6-CoA <=> trans-2-Enoyl-OPC6-CoA. OPC6-CoA + FAD <=> trans-2-Enoyl-OPC6-CoA + FADH2 (R07892, EC 1.3.3.6). Catalysed by acyl-CoA oxidase: fadE.
* 3-Oxo-OPC6-CoA <=> OPC4-CoA. OPC4-CoA + Acetyl-CoA <=> CoA + 3-Oxo-OPC6-CoA (R07895, EC 2.3.1.16). Catalysed by acetyl-CoA acyltransferase: paaJ.
* OPC4-CoA <=> trans-2-Enoyl-OPC4-CoA. OPC4-CoA + FAD <=> trans-2-Enoyl-OPC4-CoA + FADH2 (R07896, EC 1.3.3.6). Catalysed by acyl-CoA oxidase: fadE.
* 3-Oxo-OPC4-CoA <=> (+)-7-Isojasmonic acid CoA. (+)-7-Isojasmonic acid CoA + Acetyl-CoA <=> CoA + 3-Oxo-OPC4-CoA (R07899, EC 2.3.1.16). Catalysed by acetyl-CoA acyltransferase: paaJ.
* Geranylgeranyl diphosphate <=> Prephytoene diphosphate. 2 Geranylgeranyl diphosphate <=> Diphosphate + Prephytoene diphosphate (R02065, EC 2.5.1.32). Catalysed by 15-cis-phytoene synthase: crtB (AURUGA1_01590).
* Prephytoene diphosphate <=> 15-cis-Phytoene. Prephytoene diphosphate <=> Diphosphate + 15-cis-Phytoene (R04218, EC 2.5.1.32). Catalysed by 15-cis-phytoene synthase: crtB.
* Acetyl-CoA <=> Acetoacetyl-CoA. 2 Acetyl-CoA <=> CoA + Acetoacetyl-CoA (R00238, EC 2.3.1.16). Catalysed by acetyl-CoA acyltransferase: paaJ.
* 2-Phosphoglycolate <=> Glycolate. 2-Phosphoglycolate + H2O <=> Glycolate + Orthophosphate (R01334, EC 3.1.3.18). Catalysed by phosphoglycolate phosphatase: AURUGA1_00030, AURUGA1_00032.
* Glyoxylate + L-Glutamate <=> 2-Oxoglutarate + Glycine. Glycine + 2-Oxoglutarate <=> Glyoxylate + L-Glutamate (R00372, EC 2.6.1.-). Catalysed by 2-aminoadipate transaminase: lysN (AURUGA1_01608).
* Glycine <=> L-Serine. 5,10-Methylenetetrahydrofolate + Glycine + H2O <=> Tetrahydrofolate + L-Serine (R00945, EC 2.1.2.1). Catalysed by glycine hydroxymethyltransferase: glyA1 (AURUGA1_00267).
* Glycine <=> Ammonia. Glycine + Tetrahydrofolate + NAD+ <=> 5,10-Methylenetetrahydrofolate + Ammonia + CO2 + NADH + H+ (R01221, EC 1.4.1.27). Catalysed by glycine cleavage system P protein (glycine dehydrogenase): gcvP (AURUGA1_00473); dihydrolipoyl dehydrogenase: pdhD (AURUGA1_00918); glycine cleavage system T protein (aminomethyltransferase): gcvT_2 (AURUGA1_00471); glycine cleavage system H protein: gcvH (AURUGA1_00472).
* 2-Methoxy-6-all-trans-polyprenyl-1,4-benzoquinol <=> 5-Methoxy-2-methyl-3-(all-trans-polyprenyl)benzene-1,4-diol. S-Adenosyl-L-methionine + 2-Methoxy-6-all-trans-polyprenyl-1,4-benzoquinol <=> S-Adenosyl-L-homocysteine + 5-Methoxy-2-methyl-3-(all-trans-polyprenyl)benzene-1,4-diol (R09737, EC 2.1.1.201). Catalysed by demethylmenaquinone methyltransferase / 2-methoxy-6-polyprenyl-1,4-benzoquinol methylase: ubiE.
* D-Fructose 6-phosphate <=> D-Mannose 6-phosphate. D-Mannose 6-phosphate <=> D-Fructose 6-phosphate (R00772, EC 5.3.1.8). Catalysed by mannose-6-phosphate isomerase: manA (AURUGA1_01285).
* D-Mannose 6-phosphate <=> D-Mannose 1-phosphate (R01818, EC 5.4.2.8). Catalysed by phosphomannomutase: algC (AURUGA1_01280), AURUGA1_01368.
* D-Mannose 1-phosphate <=> GDP-mannose. GTP + D-Mannose 1-phosphate <=> Diphosphate + GDP-mannose (R00885, EC 2.7.7.13). Catalysed by mannose-1-phosphate guanylyltransferase: algA (AURUGA1_01304).
* Anthraniloyl-CoA <=> 2-Methylquinolin-4-ol. Anthraniloyl-CoA + 2 Malonyl-CoA <=> 2-Methylquinolin-4-ol + 3 CO2 + 3 CoA (R12049, EC 2.3.1.-). Catalysed by acyl carrier protein: acpP (AURUGA1_00943).
* Indoleglycerol phosphate <=> Indole. Indoleglycerol phosphate <=> Indole + D-Glyceraldehyde 3-phosphate (R02340, EC 4.2.1.20). Catalysed by tryptophan synthase alpha chain: trpA; tryptophan synthase beta chain: trpB.
* L-Methionine <=> S-Adenosyl-L-methionine. Orthophosphate + Diphosphate + S-Adenosyl-L-methionine <=> ATP + L-Methionine + H2O (R00177, EC 2.5.1.6). Catalysed by S-adenosylmethionine synthetase: metK (AURUGA1_00851).
* L-Tryptophan <=> Tryptamine. L-Tryptophan <=> Tryptamine + CO2 (R00685, EC 4.1.1.105, 4.1.1.28). Catalysed by aromatic-L-amino-acid/L-tryptophan decarboxylase: ddc_1 (AURUGA1_00257).
* Acetyl-CoA + Oxaloacetate <=> Citrate. Citrate + CoA <=> Acetyl-CoA + H2O + Oxaloacetate (R00351, EC 2.3.3.1, 2.3.3.5). Catalysed by citrate synthase: gltA2 (AURUGA1_00488); 2-methylcitrate synthase: gltA (AURUGA1_00673).
* Citrate <=> cis-Aconitate. Citrate <=> cis-Aconitate + H2O (R01325, EC 4.2.1.3). Catalysed by aconitate hydratase A / 2-methylisocitrate dehydratase: acnA (AURUGA1_00904).
* cis-Aconitate <=> Isocitrate. Isocitrate <=> cis-Aconitate + H2O (R01900, EC 4.2.1.3). Catalysed by aconitate hydratase A / 2-methylisocitrate dehydratase: acnA.
* D-Glucose 1-phosphate <=> ADP-glucose. ATP + D-Glucose 1-phosphate <=> Diphosphate + ADP-glucose (R00948, EC 2.7.7.27). Catalysed by glucose-1-phosphate adenylyltransferase: glgC (AURUGA1_00779).
* Amylose <=> Starch (R02110, EC 2.4.1.18). Catalysed by 1,4-alpha-glucan branching enzyme: glgB (AURUGA1_00583).
* L-Arogenate <=> L-Phenylalanine. L-Arogenate <=> L-Phenylalanine + H2O + CO2 (R00691, EC 4.2.1.51). Catalysed by prephenate dehydratase: pheA.
